seed.pwy477 in an organism or community that the file does not name
Subsystem of Methanothermobacter_A_sp_ (MetabioinfomicsLab/Sanguineti_2025_code), a genome-scale metabolic model of an organism or community that the file does not name. It holds 3 reactions and 2 genes.

- CO2 + H+ + Methanofuran + 2 Reducedferredoxin -> H2O + Formylmethanofuran + 2 Oxidizedferredoxin in the cytosol. Formylmethanofuran:(acceptor) oxidoreductase (EC 1.2.7.12), encoded by mca_mca_bin_63425_contig_146307_1305_1 and mca_mca_bin_63425_contig_28993_6950_5994.
- H2O + Formylmethanofuran + 2 Oxidizedferredoxin -> CO2 + H+ + Methanofuran + 2 Reducedferredoxin in the cytosol. rxn07849 (EC 1.2.99.5), encoded by mca_mca_bin_63425_contig_146307_1305_1 and mca_mca_bin_63425_contig_28993_6950_5994. KEGG R08060; MetaNetX MNXR111641.
- H2O + NAD + Formylmethanofuran -> CO2 + NADH + Methanofuran in the cytosol. Formylmethanofuran:(NAD) oxidoreductase (EC 1.2.99.5), encoded by mca_mca_bin_63425_contig_146307_1305_1 and mca_mca_bin_63425_contig_28993_6950_5994.